314723.4 (emmamglass/PATHGENN): Pyrimidine metabolism
Organism: Borrelia hermsii DAH
42 reactions and 16 genes.
The model file names no subsystems; reactions are grouped by the subsystem or pathway that their identifiers have in BiGG, VMH, KEGG or MetaCyc, so a group may be only a fragment of its pathway.
The model names genes by KEGG entries, such as tfa:BW733_11380. These are probably homologs, not this organism's own genes.

1. Thioredoxin Reductase (Nadph) (rxn32758_c), EC 1.6.4.5, 1.8.1.9
   trdox + NADPH + H+ <=> trdrd + NADP  (cytosol)
   Genes: tfa:BW733_11380 or bhr:BH0515

2. CARBPSYN-RXN (rxn38060_c), EC 6.3.5.5
   H2CO3 + H2O + 2 ATP + L-Glutamine => Carbamoylphosphate + 2 ADP + Phosphate + L-Glutamate + 2 H+  (cytosol)
   Genes: haxi:HAALTHF_04080n

3. Cytidylate Kinase (rxn27766_c), EC 2.7.4.14, 2.7.4.25
   CMP + ATP + H+ <=> CDP + ADP  (cytosol)
   Genes: bhr:BH0819 or bhr:BH0128

4. ATP:CDP phosphotransferase (rxn32981_c), EC 2.7.4.6
   ATP + CDP <=> ADP + CTP  (cytosol)
   Genes: bhr:BH0463

5. ATP:deoxycitidine 5'-phosphotransferase (rxn01220_c), EC 2.7.1.145, 2.7.1.74
   Deoxycytidine + ATP <=> ADP + H+ + dCMP  (cytosol)
   Genes: bpak:X966_01185

6. Cytidylate Kinase (rxn28376_c), EC 2.7.4.14, 2.7.4.25
   ATP + H+ + dCMP <=> ADP + dCDP  (cytosol)
   Genes: bhr:BH0819 or bhr:BH0128

7. dCDP nucleotidohydrolase (rxn01221_c), EC 3.6.1.12, 3.6.1.6
   dCDP + H2O => dCMP + Phosphate + 2 H+  (cytosol)
   Genes: wma:WM2015_2838

8. Dcdp Phosphotransferase (rxn32308_c), EC 2.7.4.6
   ATP + dCDP <=> ADP + dCTP  (cytosol)
   Genes: bhr:BH0463

9. dCTP nucleotidohydrolase (rxn01222_c), EC 3.6.1.12, 3.6.1.65, 3.6.1.9
   dCTP + H2O => PPi + 2 H+ + dCMP  (cytosol)
   Genes: wma:WM2015_2838

10. dCTP:cytidine 5'-phosphotransferase (rxn01705_c), EC 2.7.1.48
   dCTP + Cytidine <=> CMP + H+ + dCDP  (cytosol)
   Genes: bhr:BH0015

11. dCTP:uridine 5'-phosphotransferase (rxn01674_c), EC 2.7.1.48
   Uridine + dCTP <=> H+ + UMP + dCDP  (cytosol)
   Genes: bhr:BH0015

12. Ump Kinase (rxn32095_c), EC 2.7.4.14, 2.7.4.22, 2.7.4.4
   UMP + ATP + H+ <=> UDP + ADP  (cytosol)
   Genes: bhr:BH0819 or bhr:BH0571 or bhr:BH0128

13. ITP:uridine 5'-phosphotransferase (rxn00715_c), EC 2.7.1.48
   ITP + Uridine <=> H+ + IDP + UMP  (cytosol)
   Genes: bhr:BH0015

14. ITP:cytidine 5'-phosphotransferase (rxn00707_c), EC 2.7.1.48
   ITP + Cytidine <=> CMP + H+ + IDP  (cytosol)
   Genes: bhr:BH0015

15. dUTP:uridine 5'-phosphotransferase (rxn01679_c), EC 2.7.1.48
   Uridine + dUTP <=> H+ + UMP + dUDP  (cytosol)
   Genes: bhr:BH0015

16. dGTP:uridine 5'-phosphotransferase (rxn01370_c), EC 2.7.1.48
   dGTP + Uridine <=> H+ + UMP + dGDP  (cytosol)
   Genes: bhr:BH0015

17. GTP:uridine 5'-phosphotransferase (rxn38833_c), EC 2.7.1.48
   GTP + Uridine <=> GDP + H+ + UMP  (cytosol)
   Genes: bhr:BH0015

18. UTP:uridine 5'-phosphotransferase (rxn00712_c), EC 2.7.1.48
   UTP + Uridine <=> UDP + H+ + UMP  (cytosol)
   Genes: bhr:BH0015

19. dTTP:uridine 5'-phosphotransferase (rxn01516_c), EC 2.7.1.48
   Uridine + TTP <=> H+ + UMP + dTDP  (cytosol)
   Genes: bhr:BH0015

20. ATP:uridine 5'-phosphotransferase (rxn38831_c), EC 2.7.1.48
   ATP + Uridine <=> ADP + H+ + UMP  (cytosol)
   Genes: bhr:BH0015

21. dATP:uridine 5'-phosphotransferase (rxn01129_c), EC 2.7.1.48
   dATP + Uridine <=> H+ + UMP + dADP  (cytosol)
   Genes: bhr:BH0015

22. dATP:cytidine 5'-phosphotransferase (rxn01128_c), EC 2.7.1.48
   dATP + Cytidine <=> CMP + H+ + dADP  (cytosol)
   Genes: bhr:BH0015

23. Thymidylate Kinase (rxn33672_c), EC 2.7.4.12, 2.7.4.13, 2.7.4.9
   dTMP + ATP + H+ <=> dTDP + ADP  (cytosol)
   Genes: bhi:L283_04010

24. Dtdp Phosphotransferase (rxn32898_c), EC 2.7.4.6
   ATP + dTDP <=> TTP + ADP  (cytosol)
   Genes: bhr:BH0463

25. dTTP:cytidine 5'-phosphotransferase (rxn01515_c), EC 2.7.1.48
   TTP + Cytidine <=> CMP + H+ + dTDP  (cytosol)
   Genes: bhr:BH0015

26. dGTP:cytidine 5'-phosphotransferase (rxn01510_c), EC 2.7.1.48
   dGTP + Cytidine <=> CMP + H+ + dGDP  (cytosol)
   Genes: bhr:BH0015

27. ATP:dUMP phosphotransferase (rxn30447_c), EC 2.7.4.4, 2.7.4.9
   ATP + H+ + dUMP <=> dUDP + ADP  (cytosol)
   Genes: bhi:L283_04010

28. Dudp Phosphotransferase (rxn33340_c), EC 2.7.4.6
   ATP + dUDP <=> ADP + dUTP  (cytosol)
   Genes: bhr:BH0463

29. Dutp Pyrophosphatase (rxn32257_c), EC 3.6.1.19, 3.6.1.23
   dUTP + H2O => dUMP + PPi + 2 H+  (cytosol)
   Genes: bhr:BH0247

30. ATP:deoxyuridine 5'-phosphotransferase (rxn01518_c), EC 2.7.1.21
   ATP + Deoxyuridine <=> ADP + H+ + dUMP  (cytosol)
   Genes: bhr:BH0791

31. 5,10-Methylenetetrahydrofolate,Nadph:Dump C-Methyltransferase (rxn04464_c), EC 2.1.1.148
   5-10-Methylenetetrahydrofolate + dUMP + FADH2 <=> FAD + Tetrahydrofolate + dTMP  (cytosol)

32. ATP:thymidine 5'-phosphotransferase (rxn01143_c), EC 2.7.1.21
   Thymidine + ATP <=> dTMP + ADP + H+  (cytosol)
   Genes: bhr:BH0791

33. dUTP:cytidine 5'-phosphotransferase (rxn01706_c), EC 2.7.1.48
   dUTP + Cytidine <=> CMP + H+ + dUDP  (cytosol)
   Genes: bhr:BH0015

34. ATP:UDP phosphotransferase (rxn33550_c), EC 2.7.4.6
   ATP + UDP <=> ADP + UTP  (cytosol)
   Genes: bhr:BH0463

35. CTP synthase (rxn33242_c), EC 6.3.4.2
   UTP + H2O + ATP + L-Glutamine => CTP + ADP + Phosphate + L-Glutamate + 2 H+  (cytosol)
   Genes: hhm:BN341_18130 or bhr:BH0575

36. Utp:Ammonia Ligase (Adp-Forming) (rxn32058_c), EC 6.3.4.2
   NH3 + ATP + UTP => ADP + Phosphate + CTP + 2 H+  (cytosol)
   Genes: hhm:BN341_18130 or bhr:BH0575

37. UTP:cytidine 5'-phosphotransferase (rxn00368_c), EC 2.7.1.48
   UTP + Cytidine <=> UDP + CMP + H+  (cytosol)
   Genes: bhr:BH0015

38. Atp:2'-Deoxy-5-Hydroxymethylcytidine-5'-Diphosphate Phosphotransferase (rxn00107_c), EC 2.7.4.6
   2'-Deoxy-5-hydroxymethylcytidine-5'-diphosphate + ATP <=> 2'-Deoxy-5-hydroxymethylcytidine-5'-triphosphate + ADP  (cytosol)
   Genes: bhr:BH0463

39. Deoxycytidine aminohydrolase (rxn01800_c), EC 3.5.4.14, 3.5.4.5
   H2O + H+ + Deoxycytidine <=> Deoxyuridine + NH3  (cytosol)
   Genes: bhr:BH0618

40. Cytidine Deaminase (rxn33463_c), EC 3.5.4.5
   Cytidine + H2O + H+ <=> Uridine + NH3  (cytosol)
   Genes: bhr:BH0618

41. ATP:cytidine 5'-phosphotransferase (rxn00365_c), EC 2.7.1.-, 2.7.1.213, 2.7.1.48
   ATP + Cytidine <=> ADP + CMP + H+  (cytosol)
   Genes: bhr:BH0015

42. GTP:cytidine 5'-phosphotransferase (rxn00369_c), EC 2.7.1.-, 2.7.1.48
   GTP + Cytidine <=> GDP + CMP + H+  (cytosol)
   Genes: bhr:BH0015